Protein export - Wolbachia endosymbiont of Ceratosolen solmsi
KEGG pathway weno03060
Organism: Wolbachia endosymbiont of Ceratosolen solmsi (Prokaryotes > Bacteria > Alphaproteobacteria > Wolbachia)
Derived from the reference map by orthology, which does not show that the pathway is active here.
Only part of this genome's gene assignments is listed here.
Class: Genetic Information Processing > Folding, sorting and degradation

The protein export is the active transport of proteins from the cytoplasm to the exterior of the cell, or to the periplasmic compartment in Gram-negative bacteria. The sec dependent pathway is the general protein export system that transports newly synthesized proteins into or across the cell membrane. The translocation channel is formed from a conserved trimeric membrane protein complex, called the Sec61/SecY complex. The twin-arginine translocation (Tat) pathway is another protein transport system that transports folded proteins in bacteria, archaea, and chloroplasts. Many Tat systems comprise three functionally different membrane proteins, TatA, TatB, and TatC, but TatA and TatE seem to have overlapping functions, with TatA having by far the more important role.

## Genes
- ffs (HUB95_00745): signal recognition particle 4.5S RNA [K01983]
- secA (HUB95_03080): preprotein translocase subunit SecA [K03070; EC 7.4.2.8]
- secB (HUB95_05665): preprotein translocase subunit SecB [K03071]
- secE (HUB95_04945): preprotein translocase subunit SecE [K03073]
- secF (HUB95_02630): preprotein translocase subunit SecF [K03074]
- secG (HUB95_03470): preprotein translocase subunit SecG [K03075]
- secY (HUB95_02375): preprotein translocase subunit SecY [K03076]
- lepB (HUB95_01230): signal peptidase I [K03100; EC 3.4.21.89]
- lspA (HUB95_01915): signal peptidase II [K03101; EC 3.4.23.36]
- ffh (HUB95_05580): signal recognition particle subunit SRP54 [K03106; EC 3.6.5.4]
- ftsY (HUB95_01205): fused signal recognition particle receptor [K03110]
- tatC (HUB95_03405): sec-independent protein translocase protein TatC [K03118]
- yajC (HUB95_03125): preprotein translocase subunit YajC [K03210]
- yidC (HUB95_02620): YidC/Oxa1 family membrane protein insertase [K03217]
